A KEGG organism pathway
Organism: Arthrobacter sp. FB24 (Prokaryotes > Bacteria > Actinomycetota > Arthrobacter)
Derived from the reference map by orthology, which does not show that the pathway is active here.

Interactions and regulation (reference wiring, genes placed by orthology):
- Key: -> activation, -| inhibition, => induced expression, =| repressed expression, --- binding, -+- dissociation, ..> indirect effect, -/- lost interaction, ... state change.
- Succinate semialdehyde -| Arth_2459 [blcR]

Genes:
- Arth_1684: anthranilate synthase, component I [K01657; EC 4.1.3.27]
- Arth_2685: glycosyl transferase, family 2 [K12990; EC 2.4.1.-]
- Arth_1553: 3-deoxy-D-arabinoheptulosonate-7-phosphate synthase [K01626; EC 2.5.1.54]
- Arth_3302: 3-deoxy-D-arabinoheptulosonate-7-phosphate synthase [K01626; EC 2.5.1.54]
- Arth_1879: two component transcriptional regulator, winged helix family [K07667]
- Arth_3050: two component transcriptional regulator, winged helix family [K07667]
- Arth_1154: amino acid/amide ABC transporter substrate-binding protein, HAAT family [K01999]
- Arth_1158: amino acid/amide ABC transporter membrane protein 1, HAAT family [K01997]
- Arth_1157: amino acid/amide ABC transporter membrane protein 2, HAAT family [K01998]
- Arth_1156: amino acid/amide ABC transporter ATP-binding protein 1, HAAT family [K01995]
- Arth_1155: amino acid/amide ABC transporter ATP-binding protein 2, HAAT family [K01996]
- Arth_2459: transcriptional regulator, IclR family [K20539]
- Arth_0944: AMP-dependent synthetase and ligase [K01897; EC 6.2.1.3]
- Arth_1204: AMP-dependent synthetase and ligase [K01897; EC 6.2.1.3]
- Arth_1547: AMP-dependent synthetase and ligase [K01897; EC 6.2.1.3]
- Arth_3583: AMP-dependent synthetase and ligase [K01897; EC 6.2.1.3]
- Arth_3395: transcriptional regulator, Crp/Fnr family [K10914]
- Arth_1677: GTP cyclohydrolase II [K01497; EC 3.5.4.25]
- Arth_1674: 5-amino-6-(5-phosphoribosylamino)uracil reductase [K11752; EC 3.5.4.26, 1.1.1.193]
- Arth_1329: protein of unknown function DUF606 [K09936]
- Arth_2822: extracellular solute-binding protein, family 5 [K15580]
- Arth_2821: binding-protein-dependent transport systems inner membrane component [K15581]
- Arth_2820: binding-protein-dependent transport systems inner membrane component [K15582]
- Arth_2819: ABC transporter related protein [K10823, K15583]
- Arth_0398: extracellular solute-binding protein, family 5 [K02035]
- Arth_1036: extracellular solute-binding protein [K02035]
- Arth_2548: extracellular solute-binding protein, family 5 [K02035]
- Arth_2724: extracellular solute-binding protein, family 5 [K02035]
- Arth_0187: binding-protein-dependent transport systems inner membrane component [K02033]
- Arth_0399: binding-protein-dependent transport systems inner membrane component [K02033]
- Arth_1037: binding-protein-dependent transport systems inner membrane component [K02033]
- Arth_2723: binding-protein-dependent transport systems inner membrane component [K02033]
- Arth_0186: ABC transporter related protein [K02031]
- Arth_0400: binding-protein-dependent transport systems inner membrane component [K02034]
- Arth_1038: binding-protein-dependent transport systems inner membrane component [K02034]
- Arth_2722: binding-protein-dependent transport systems inner membrane component [K02034]
- Arth_0401: ABC transporter related protein [K02031]
- Arth_1039: ABC transporter related protein [K02031]
- Arth_2721: ABC transporter related protein [K02031]
- Arth_2823: ABC transporter related protein [K02031]
- Arth_0185: ABC transporter related protein [K02032]
- Arth_0402: ABC transporter related protein [K02032]
- Arth_3047: 60 kDa inner membrane insertion protein [K03217]
- Arth_4169: 60 kDa inner membrane insertion protein [K03217]
- Arth_2875: peptidase S8 and S53, subtilisin, kexin, sedolisin [K14645; EC 3.4.21.-]
- Arth_3184: peptidase S8 and S53, subtilisin, kexin, sedolisin [K14645; EC 3.4.21.-]
- Arth_2996: protein translocase subunit secE/sec61 gamma [K03073]
- Arth_2090: protein translocase subunit secG [K03075]
- Arth_2956: protein translocase subunit secY/sec61 alpha [K03076]
- Arth_2300: protein translocase subunit yajC [K03210]
- Arth_2706: protein translocase subunit secA [K03070; EC 7.4.2.8]
- Arth_2494: signal recognition particle-docking protein FtsY [K03110]
- Arth_2489: signal recognition particle subunit FFH/SRP54 (srp54) [K03106; EC 3.6.5.4]

This pathway is Quorum sensing - Arthrobacter sp. FB24.
KEGG pathway art02024
Class: Cellular Processes > Cellular community - prokaryotes
